A KEGG organism pathway
Organism: Saccharolobus solfataricus SULA (Prokaryotes > Archaea > Thermoproteota > Saccharolobus)
Genes are placed on KEGG's reference pathway by orthology. The organism may not use every step.

[Reaction sequence 1]
1) Acetyl-CoA <=> Acetoacetyl-CoA. 2 Acetyl-CoA <=> CoA + Acetoacetyl-CoA (R00238, EC 2.3.1.9). Catalysed by acetyl-CoA C-acetyltransferase: SULA_0668, SULA_0180, SULA_2802, SULA_2803, SULA_0429.
2) Acetoacetyl-CoA + Acetyl-CoA => (S)-3-Hydroxy-3-methylglutaryl-CoA. (S)-3-Hydroxy-3-methylglutaryl-CoA + CoA <=> Acetyl-CoA + H2O + Acetoacetyl-CoA (R01978, EC 2.3.3.10). Catalysed by hydroxymethylglutaryl-CoA synthase: SULA_1634.
3) (S)-3-Hydroxy-3-methylglutaryl-CoA => (R)-Mevalonate. (R)-Mevalonate + CoA + 2 NADP+ <=> (S)-3-Hydroxy-3-methylglutaryl-CoA + 2 NADPH + 2 H+ (R02082, EC 1.1.1.34). Catalysed by hydroxymethylglutaryl-CoA reductase (NADPH): hmgA (SULA_1637).
4) (R)-Mevalonate => (R)-5-Phosphomevalonate. ATP + (R)-Mevalonate <=> ADP + (R)-5-Phosphomevalonate (R02245, EC 2.7.1.36). Catalysed by mevalonate kinase: mvk (SULA_1400).
5) (R)-5-Phosphomevalonate => (R)-5-Diphosphomevalonate. ATP + (R)-5-Phosphomevalonate <=> ADP + (R)-5-Diphosphomevalonate (R03245, EC 2.7.4.2). Catalysed by phosphomevalonate kinase: SULA_0773.
6) (R)-5-Diphosphomevalonate => Isopentenyl diphosphate. ATP + (R)-5-Diphosphomevalonate <=> ADP + Orthophosphate + Isopentenyl diphosphate + CO2 (R01121, EC 4.1.1.33). Catalysed by diphosphomevalonate decarboxylase: mvaD (SULA_0774).
7) Isopentenyl diphosphate <=> Dimethylallyl diphosphate (R01123, EC 5.3.3.2). Catalysed by isopentenyl-diphosphate Delta-isomerase: SULA_1080.

[Reaction sequence 2]
1) Dimethylallyl diphosphate + Isopentenyl diphosphate => Geranyl diphosphate. Dimethylallyl diphosphate + Isopentenyl diphosphate <=> Diphosphate + Geranyl diphosphate (R01658, EC 2.5.1.1). Catalysed by geranylgeranyl diphosphate synthase, type I: SULA_1079.
2) Geranyl diphosphate + Isopentenyl diphosphate => trans,trans-Farnesyl diphosphate. Geranyl diphosphate + Isopentenyl diphosphate <=> Diphosphate + trans,trans-Farnesyl diphosphate (R02003, EC 2.5.1.10). Catalysed by geranylgeranyl diphosphate synthase, type I: SULA_1079.
3) trans,trans-Farnesyl diphosphate + Isopentenyl diphosphate => Geranylgeranyl diphosphate. trans,trans-Farnesyl diphosphate + Isopentenyl diphosphate <=> Diphosphate + Geranylgeranyl diphosphate (R02061, EC 2.5.1.29). Catalysed by geranylgeranyl diphosphate synthase, type I: SULA_1079.

[Reaction sequence 3 (genes listed for only part of it)]
1) Acetyl-CoA <=> Acetoacetyl-CoA. Reaction R00238 (SULA_0668, SULA_0180, SULA_2802, SULA_2803, SULA_0429), as in step 1 of reaction sequence 1.
2) Acetoacetyl-CoA + Acetyl-CoA => (S)-3-Hydroxy-3-methylglutaryl-CoA. Reaction R01978 (SULA_1634), as in step 2 of reaction sequence 1.
3) (S)-3-Hydroxy-3-methylglutaryl-CoA => (R)-Mevalonate. Reaction R02082 (hmgA), as in step 3 of reaction sequence 1.
4) (R)-Mevalonate => (R)-5-Phosphomevalonate. Reaction R02245 (mvk), as in step 4 of reaction sequence 1.
5) (R)-5-Phosphomevalonate => trans-Anhydromevalonate 5-phosphate. Reaction R12894. No gene is listed for this step.
6) trans-Anhydromevalonate 5-phosphate => Isopentenyl phosphate. trans-Anhydromevalonate 5-phosphate <=> Isopentenyl phosphate + CO2 (R12895, EC 4.1.1.126). Catalysed by flavin prenyltransferase: SULA_1457.
7) From the product of step 3: (R)-Mevalonate => (R)-Mevalonate 3-phosphate. Reaction R10779. No gene is listed for this step.
8) (R)-Mevalonate 3-phosphate => (R)-Mevalonate 3,5-bisphosphate. Reaction R10780. No gene is listed for this step.
9) (R)-Mevalonate 3,5-bisphosphate => Isopentenyl phosphate. Reaction R10781. No gene is listed for this step.
10) Isopentenyl phosphate => Isopentenyl diphosphate. ATP + Isopentenyl phosphate <=> ADP + Isopentenyl diphosphate (R10093, EC 2.7.4.26). Catalysed by isopentenyl phosphate kinase: SULA_1081.
11) Isopentenyl diphosphate <=> Dimethylallyl diphosphate. Reaction R01123 (SULA_1080), as in step 7 of reaction sequence 1.

[Further reactions]
* Geranylgeranyl diphosphate => all-trans-Hexaprenyl diphosphate. Geranylgeranyl diphosphate + 2 Isopentenyl diphosphate <=> all-trans-Hexaprenyl diphosphate + 2 Diphosphate (R09246, EC 2.5.1.82). Catalysed by hexaprenyl diphosphate synthase: SULA_0149.
* Geranylgeranyl diphosphate => tritrans,heptacis-Undecaprenyl diphosphate. Geranylgeranyl diphosphate + 7 Isopentenyl diphosphate <=> 7 Diphosphate + tritrans,heptacis-Undecaprenyl diphosphate (R09730, EC 2.5.1.89). Catalysed by tritrans,polycis-undecaprenyl-diphosphate synthase [geranylgeranyl-diphosphate specific]: uppS (SULA_1176).

The pathway described above: Terpenoid backbone biosynthesis - Saccharolobus solfataricus SULA
KEGG pathway ssoa00900
Class: Metabolism > Metabolism of terpenoids and polyketides

[Modules complete in this genome]
* C10-C20 isoprenoid biosynthesis, bacteria (M00364)
* C10-C20 isoprenoid biosynthesis, archaea (M00365)
* C5 isoprenoid biosynthesis, mevalonate pathway (M00095)
